Gut microbiome atlas model msp_0738: Purine metabolism
Organism: Prevotella sp. UBA2874 (metagenomic species pangenome msp_0738)
67 reactions.
The model file names no subsystems; reactions are grouped by the subsystem or pathway that their identifiers have in BiGG, VMH, KEGG or MetaCyc, so a group may be only a fragment of its pathway.

reaction | equation | compartment | EC | gene rule | PMID
ATP phosphohydrolase (protein-secreting) | H2O + ATP => ADP + Phosphate + H+ | cytosol | 3.6.1.3, 3.6.1.5, 3.6.1.8, 3.6.1.15, 3.6.3.1, 3.6.3.2, 3.6.3.3, 3.6.3.4, 3.6.3.5, 3.6.3.6, 3.6.3.7, 3.6.3.8, 3.6.3.9, 3.6.3.10, 3.6.3.11, 3.6.3.12, 3.6.3.14, 3.6.3.15, 3.6.3.16, 3.6.3.17, 3.6.3.18, 3.6.3.19, 3.6.3.20, 3.6.3.21, 3.6.3.22, 3.6.3.23, 3.6.3.24, 3.6.3.25, 3.6.3.26, 3.6.3.27, 3.6.3.28, 3.6.3.29, 3.6.3.30, 3.6.3.31, 3.6.3.32, 3.6.3.33, 3.6.3.34, 3.6.3.35, 3.6.3.36, 3.6.3.37, 3.6.3.38, 3.6.3.39, 3.6.3.40, 3.6.3.41, 3.6.3.42, 3.6.3.43, 3.6.3.44, 3.6.3.46, 3.6.3.47, 3.6.3.48, 3.6.3.49, 3.6.3.50, 3.6.3.51, 3.6.3.52, 3.6.3.53, 3.6.4.1, 3.6.4.2, 3.6.4.3, 3.6.4.4, 3.6.4.5, 3.6.4.6, 3.6.4.7, 3.6.4.8, 3.6.4.9, 3.6.4.10, 3.6.4.11, 3.6.1.- | - | -
ATP pyrophosphohydrolase | H2O + ATP => PPi + AMP | cytosol | 3.6.1.8 | - | -
ATP pyrophosphate-lyase (cyclizing) | ATP => PPi + cAMP | cytosol | 4.6.1.1 | - | -
Adenosine 3',5'-phosphate 5'-nucleotidohydrolase | H2O + cAMP => AMP | cytosol | 3.1.4.17 | - | -
P1,P4-Bis(5'-nucleosyl)-tetraphosphate nucleotidebisphosphohydrolase | H2O + AppppA => 2 ADP | cytosol | 3.6.1.41 | - | -
ATP:AMP phosphotransferase | ATP + AMP <=> 2 ADP | cytosol | 2.7.4.3 | - | -
Urea amidohydrolase | H2O + 2 H+ + Urea => CO2 + 2 NH3 | cytosol | 3.5.1.5 | - | -
AMP phosphoribohydrolase | H2O + AMP <=> ribose-5-phosphate + Adenine | cytosol | 3.2.2.4 | - | -
AMP:pyrophosphate phosphoribosyltransferase | PRPP + Adenine => PPi + AMP | cytosol | 2.4.2.7, 2.4.2.8 | - | -
Adenosine:orthophosphate ribosyltransferase | Phosphate + H+ + Adenosine <=> Adenine + Ribose 1-phosphate | cytosol | 2.4.2.1 | - | -
Deoxyadenosine:orthophosphate ribosyltransferase | Phosphate + H+ + Deoxyadenosine <=> Adenine + deoxyribose-1-phosphate | cytosol | 2.4.2.1, 2.4.2.4 | - | -
Deoxyguanosine:orthophosphate ribosyltransferase | Phosphate + H+ + Deoxyguanosine <=> Guanine + deoxyribose-1-phosphate | cytosol | 2.4.2.1, 2.4.2.4 | - | -
GMP:pyrophosphate phosphoribosyltransferase | PRPP + Guanine => PPi + GMP | cytosol | 2.4.2.7, 2.4.2.8, 2.4.2.22 | - | -
ATP:(d)GMP phosphotransferase | ATP + GMP <=> ADP + GDP | cytosol | 2.7.4.8 | - | -
Guanosine 5'-monophosphate phosphohydrolase | H2O + GMP => Phosphate + H+ + Guanosine | cytosol | 3.1.3.5, 3.1.3.5 | - | -
guanosine:orthophosphate ribosyltransferase | Phosphate + H+ + Guanosine <=> Guanine + Ribose 1-phosphate | cytosol | 2.4.2.1, 2.4.2.15 | - | -
inosine:orthophosphate ribosyltransferase | Phosphate + H+ + Inosine <=> HYXN + Ribose 1-phosphate | cytosol | 2.4.2.1, 2.4.2.15 | - | -
IMP:pyrophosphate phosphoribosyltransferase | PRPP + HYXN => PPi + IMP | cytosol | 2.4.2.8 | - | -
Inosine 5'-monophosphate phosphohydrolase | H2O + IMP => Phosphate + H+ + Inosine | cytosol | 3.1.3.5, 3.1.3.5 | - | -
IMP 1,2-hydrolase (decyclizing) | H2O + IMP <=> FAICAR | cytosol | 3.5.4.10 | - | -
IMP:NAD+ oxidoreductase | H2O + NAD + IMP <=> NADH + H+ + XMP | cytosol | 1.1.1.205 | - | -
Xanthosine-5'-phosphate:ammonia ligase (AMP-forming) | ATP + NH3 + XMP <=> PPi + AMP + H+ + GMP | cytosol | 6.3.4.1, 6.3.5.2 | - | -
Xanthosine-5'-phosphate:L-glutamine amido-ligase (AMP-forming) | H2O + ATP + L-Glutamine + XMP => PPi + AMP + L-Glutamate + H+ + GMP | cytosol | 6.3.5.2 | - | -
Xanthosine 5'-phosphate phosphohydrolase | H2O + XMP => Phosphate + H+ + Xanthosine | cytosol | 3.1.3.5, 3.1.3.5 | - | -
Xanthosine:orthophosphate ribosyltransferase | Phosphate + H+ + Xanthosine <=> XAN + Ribose 1-phosphate | cytosol | 2.4.2.1 | - | -
XMP:pyrophosphate phosphoribosyltransferase | PRPP + XAN => PPi + XMP | cytosol | 2.4.2.22, 2.4.2.8 | - | -
IMP:L-aspartate ligase (GDP-forming) | GTP + L-Aspartate + IMP <=> Phosphate + GDP + 2 H+ + Adenylosuccinate | cytosol | 6.3.4.4 | - | -
N6-(1,2-Dicarboxyethyl)AMP AMP-lyase | Adenylosuccinate <=> AMP + Fumarate | cytosol | 4.3.2.2 | - | -
1-(5'-Phosphoribosyl)-5-amino-4-(N-succinocarboxamide)-imidazole | SAICAR <=> Fumarate + AICAR | cytosol | 4.3.2.2 | - | -
10-Formyltetrahydrofolate:5'-phosphoribosyl-5-amino-4- | 10-Formyltetrahydrofolate + AICAR => Tetrahydrofolate + FAICAR | cytosol | 2.1.2.3 | - | -
Deoxyinosine:orthophosphate ribosyltransferase | Phosphate + H+ + Deoxyinosine <=> HYXN + deoxyribose-1-phosphate | cytosol | 2.4.2.1, 2.4.2.4 | - | -
Adenosine 5'-monophosphate phosphohydrolase | H2O + AMP => Phosphate + H+ + Adenosine | cytosol | 3.1.3.5, 3.1.3.5 | - | -
ATP:adenosine 5'-phosphotransferase | ATP + Adenosine => ADP + AMP | cytosol | 2.7.1.20, 2.7.1.74 | - | -
Adenosine aminohydrolase | H2O + H+ + Adenosine => NH3 + Inosine | cytosol | 3.5.4.4 | - | -
Guanosine 5'-triphosphate pyrophosphohydrolase | H2O + GTP => PPi + GMP | cytosol | 3.6.1.8, 3.6.1.19 | - | -
ATP:GTP 3'-pyrophosphotransferase | ATP + GTP => AMP + Guanosine 5'-triphosphate,3'-diphosphate | cytosol | 2.7.6.5 | - | -
Guanosine 3'-diphosphate 5'-triphosphate 5'-phosphohydrolase | H2O + Guanosine 5'-triphosphate,3'-diphosphate => Phosphate + H+ + Guanosine 3',5'-bis(diphosphate) | cytosol | 3.6.1.11, 3.6.1.40 | - | -
GTP:pyruvate O2-phosphotransferase | GDP + Phosphoenolpyruvate => Pyruvate + GTP | cytosol | 2.7.1.40 | - | -
GTP pyrophosphate-lyase (cyclizing) | GTP => PPi + cGMP | cytosol | 4.6.1.1, 4.6.1.2 | - | -
Inosine 5'-triphosphate pyrophosphohydrolase | H2O + ITP => PPi + IMP | cytosol | 3.6.1.8, 3.6.1.19 | - | -
ADPribose ribophosphohydrolase | H2O + ADPribose => AMP + ribose-5-phosphate | cytosol | 3.6.1.13 | - | -
5-Phosphoribosylamine:pyrophosphate phosphoribosyltransferase | H2O + L-Glutamine + PRPP => PPi + L-Glutamate + 5-Phosphoribosylamine | cytosol | 2.4.2.14 | - | -
5-Phospho-D-ribosylamine:glycine ligase (ADP-forming) | ATP + Glycine + 5-Phosphoribosylamine => ADP + Phosphate + H+ + GAR | cytosol | 6.3.4.13 | - | -
10-Formyltetrahydrofolate:5'-phosphoribosylglycinamide | 10-Formyltetrahydrofolate + GAR => H+ + Tetrahydrofolate + N-Formyl-GAR | cytosol | 2.1.2.2 | - | -
5'-Phosphoribosylformylglycinamide:L-glutamine amido-ligase | H2O + ATP + L-Glutamine + N-Formyl-GAR => ADP + Phosphate + L-Glutamate + H+ + 5'-Phosphoribosylformylglycinamidine | cytosol | 6.3.5.3 | - | -
2-(Formamido)-N1-(5-phosphoribosyl)acetamidine cyclo-ligase | ATP + 5'-Phosphoribosylformylglycinamidine <=> ADP + Phosphate + H+ + AIR | cytosol | 6.3.3.1 | - | -
5-amino-1-(5-phospho-D-ribosyl)imidazole:carbon-dioxide ligase | ATP + H2CO3 + AIR => ADP + Phosphate + 2 H+ + 5-phosphoribosyl-5-carboxyaminoimidazole | cytosol | 6.3.4.18 | - | -
Deoxyadenosine aminohydrolase | H2O + H+ + Deoxyadenosine => NH3 + Deoxyinosine | cytosol | 3.5.4.4 | - | -
XTP pyrophosphohydrolase | H2O + XTP => PPi + XMP | cytosol | 3.6.1.19 | - | -
2'-Deoxyinosine-5'-triphosphate pyrophosphohydrolase | H2O + dITP => PPi + dIMP | cytosol | 3.6.1.19 | - | -
2',3'-Cyclic AMP 3'-nucleotidohydrolase | H2O + 2',3'-Cyclic AMP => 3'-AMP | cytosol | 3.1.4.16 | - | -
3'-Adenosine monophosphate phosphohydrolase | H2O + 3'-AMP => Phosphate + H+ + Adenosine | cytosol | 3.1.3.6 | - | -
1-(5'-Phosphoribosyl)-5-amino-4-imidazolecarboxamide:pyrophosphate | PRPP + 5-Amino-4-imidazolecarboxyamide => PPi + AICAR | cytosol | 2.4.2.7 | - | -
1-(5-Phosphoribosyl)-5-amino-4-carboxyimidazole:L-aspartate ligase | ATP + L-Aspartate + 5'-Phosphoribosyl-4-carboxy-5-aminoimidazole => ADP + Phosphate + 2 H+ + SAICAR | cytosol | 6.3.2.6 | - | -
2',3'-Cyclic GMP 3'-nucleotidohydrolase | H2O + 2',3'-Cyclic GMP => Gp | cytosol | 3.1.4.16 | - | -
Guanosine 3'-phosphate phosphohydrolase | H2O + Gp => Phosphate + H+ + Guanosine | cytosol | 3.1.3.6 | - | -
5-carboxyamino-1-(5-phospho-D-ribosyl)imidazole carboxymutase | 5'-Phosphoribosyl-4-carboxy-5-aminoimidazole => H+ + 5-phosphoribosyl-5-carboxyaminoimidazole | cytosol | 5.4.99.18 | - | -
Ribonucleotide reductase: GDP | GDP + trdrd => H2O + dGDP + trdox | cytosol | 1.17.4.1 | - | -
dATP:pyruvate O2-phosphotransferase | Phosphoenolpyruvate + dGDP => Pyruvate + dGTP | cytosol | 2.7.1.40 | - | -
2'-Deoxyguanosine 5'-triphosphate pyrophosphohydrolase | H2O + dGTP => PPi + dGMP | cytosol | 3.6.1.19 | - | -
2'-Deoxyguanosine 5'-monophosphate phosphohydrolase | H2O + dGMP => Phosphate + H+ + Deoxyguanosine | cytosol | 3.1.3.5, 3.1.3.5 | - | -
dGTP triphosphohydrolase | H+ + Deoxyguanosine + Triphosphate => H2O + dGTP | cytosol | 3.1.5.1 | - | -
ATP:(d)GMP phosphotransferase | ATP + dGMP <=> ADP + dGDP | cytosol | 2.7.4.12, 2.7.4.8 | - | -
Ribonucleotide reductase: GTP | GTP + trdrd => H2O + dGTP + trdox | cytosol | 1.17.4.2 | - | -
3'-Phosphoadenylylsulfate nucleotidohydrolase | H2O + 3-phosphoadenylylsulfate => Adenosine 3-5-bisphosphate + Sulfate + H+ | cytosol | 3.6.1.9, 3.6.2.2 | - | -
ATP:sulfate adenylyltransferase | ATP + Sulfate + H+ => PPi + APS | cytosol | 2.7.7.4 | - | -
ATP:adenylylsulfate 3'-phosphotransferase | ATP + APS => ADP + 3-phosphoadenylylsulfate | cytosol | 2.7.1.25 | - | -